One subsystem of SRR9206286.asm1 (Gibbons-Lab/2021_microbiome_course_data), a genome-scale metabolic model of an organism or community that the file does not name: 4 reactions and 4 genes.
The model file names no subsystems; reactions are grouped by the subsystem or pathway that their identifiers have in BiGG, VMH, KEGG or MetaCyc, so a group may be only a fragment of its pathway.

1. Acetyl-CoA synthase (propionate), EC 6.2.1.17
   ATP + CoA + Propionate (n-C3:0) → AMP + Propanoyl-CoA + Diphosphate  (cytosol)
   Genes: k141_30_9
   MetaNetX MNXR95222

2. PACPT_1
   CoA + Propionyladenylate ⇌ AMP + Propanoyl-CoA  (cytosol)
   Genes: k141_30_9

3. Propionyl-CoA carboxylase, EC 6.4.1.3
   ATP + Bicarbonate + Propanoyl-CoA → ADP + H+ + (S)-Methylmalonyl-CoA + Phosphate  (cytosol)
   Genes: k141_147_25 or k141_38_27 or k141_72_60
   Rhea 23720, 23721; KEGG R01859; MetaNetX MNXR103100

4. APAT_1
   ATP + Propionate (n-C3:0) ⇌ Propionyladenylate + Diphosphate  (cytosol)
   Genes: k141_30_9

Genes: k141_30_9, k141_147_25, k141_38_27, k141_72_60

Subsystem: Propanoate metabolism